Path2Models BMID000000141284: Glycerophospholipid metabolism
Organism: Dehalococcoides sp. (strain BAV1)
7 reactions and 11 genes.
The model assigns no subsystems; reactions are grouped by the KEGG pathway of their KEGG reaction, so a group may be only a fragment of its pathway. Arrows are two-way because the pipeline did not curate directions.

- H(+) + NADH(2-) + glycerone phosphate <-> sn-glycerol 3-phosphate(2-) + NAD(+) in the intracellular. sn-Glycerol-3-phosphate:NAD+ 2-oxidoreductase (EC 1.1.1.261, 1.1.1.8, 1.1.1.94), encoded by DehaBAV1_1206.
- CoA + 1-acyl-sn-glycerol 3-phosphate <-> acyl-CoA + sn-glycerol 3-phosphate(2-) in the intracellular. acyl-CoA:sn-glycerol-3-phosphate 1-O-acyltransferase (EC 2.3.1.15), encoded by DehaBAV1_0008 or DehaBAV1_0519 or DehaBAV1_0856 or DehaBAV1_1205 or MetaCyc_GH6D_527_MONOMER.
- a 1,2-diacylglycerol-3-phosphate + CoA <-> 1-acyl-sn-glycerol 3-phosphate + acyl-CoA in the intracellular. acyl-CoA:1-acyl-sn-glycerol-3-phosphate 2-O-acyltransferase (EC 2.3.1.51), no gene assigned.
- H(+) + NADPH + glycerone phosphate <-> NADP(+) + sn-glycerol 3-phosphate(2-) in the intracellular. sn-Glycerol-3-phosphate:NADP+ 2-oxidoreductase (EC 1.1.1.261, 1.1.1.94), encoded by DehaBAV1_1206 or MetaCyc_GH6D_1244_MONOMER.
- H(+) + CMP + 3-(3-sn-phosphatidyl)-sn-glycerol 1-phosphate <-> a CDP-diacylglycerol + sn-glycerol 3-phosphate(2-) in the intracellular. CDP-diacylglycerol:sn-glycerol-3-phosphate 3-phosphatidyltransferase (EC 2.7.8.5), encoded by DehaBAV1_0868.
- H(+) + diphosphate(3-) + a CDP-diacylglycerol <-> H(+) + a 1,2-diacylglycerol-3-phosphate + CTP(3-) in the intracellular. CTP:phosphatidate cytidyltransferase (EC 2.7.7.41), encoded by DehaBAV1_0354 or MetaCyc_GH6D_360_MONOMER.
- H(+) + a 1,2-diacylglycerol-3-phosphate + ADP <-> ATP + 1,2-diacyl-sn-glycerol in the intracellular. ATP:1,2-diacylglycerol 3-phosphotransferase (EC 2.7.1.107), encoded by MetaCyc_GH6D_400_MONOMER.